# Cardiolipin Biosynthesis CL(12:0/16:1(9Z)/22:1(9Z)/22:1(11Z)) (PW007902)

Organism: Saccharomyces cerevisiae S288C
Source: YMDB

## Proteins
Probable 1-acyl-sn-glycerol-3-phosphate acyltransferase (SLC1, YDL052C, P33333); Glycerol-3-phosphate O-acyltransferase 1 (GPT1, YBL011W, P32784); Glycerol-3-phosphate O-acyltransferase 2 (GPT2, YKR067W, P36148); Lysophospholipid acyltransferase (ALE1, YOR175C, Q08548); CDP-diacylglycerol--glycerol-3-phosphate 3-phosphatidyltransferase (PGS1, YCL004W, P25578); Phosphatidate cytidylyltransferase (CDS1, YBR029C, P38221); Cardiolipin synthase (CRD1, YDL142C, Q07560); Lipase 5 (TGL5, YOR081C, Q12043); Lipase 4 (TGL4, YKR089C, P36165); Phosphatidylglycerophosphatase GEP4, mitochondrial (GEP4, YHR100C, P38812); Taz1p (N1NWI7); Cld1p (N1P9W4); Mitochondrial distribution and morphology protein 35 (MDM35, YKL053C-A, O60200); Mitochondrial distribution and morphology protein 10 (MDM10, YAL010C, P18409); Maintenance of mitochondrial morphology protein 1 (MMM1, YLL006W, P41800); Mitochondrial distribution and morphology protein 34 (MDM34, YGL219C, P53083); Phosphatidate cytidylyltransferase, mitochondrial (TAM41, YGR046W, P53230); Protein UPS1, mitochondrial (UPS1, YLR193C, Q05776); Lysophosphatidic acid:oleoyl-CoA acyltransferase 1 (LOA1, YPR139C, Q06508); Mitochondrial distribution and morphology protein 12 (MDM12, YOL009C, Q92328)

## Metabolites
Coenzyme A; Glycerol 3-phosphate; Pyrophosphate; LPA(16:0/0:0); Cytidine triphosphate; Palmityl-CoA; Dihydroxyacetone phosphate; Cytidine monophosphate; NADPH; NADP; hexadec-2-enoyl-CoA; palmitoyl-CoA; hydron; water; phosphate; PA(12:0/16:1(9Z)); PA(16:0/16:1(9Z)); CL(12:0/16:1(9Z)/22:1(9Z)/22:1(11Z)); 1-MLCL(0:0/16:0/16:0/16:0); 2-MLCL(16:0/16:0/16:0/0:0); CDP-DG(12:0/16:1(9Z)); CDP-DG(16:0/16:0); PGP(16:0/16:0); PG(16:0/16:0); Glycerone phosphate

## Reactions of these enzymes among the pathway's metabolites
1. CDP-DG(16:0/16:0) + Glycerol 3-phosphate => PGP(16:0/16:0) + hydron + Cytidine monophosphate; enzyme: CDP-diacylglycerol--glycerol-3-phosphate 3-phosphatidyltransferase (PGS1)
2. PGP(16:0/16:0) + water => phosphate + PG(16:0/16:0); enzyme: Phosphatidylglycerophosphatase GEP4, mitochondrial (GEP4)
3. PG(16:0/16:0) + CDP-DG(16:0/16:0) => Cytidine monophosphate + Hydrogen Ion + CL(12:0/16:1(9Z)/22:1(9Z)/22:1(11Z)); enzyme: Cardiolipin synthase (CRD1)
4. CL(12:0/16:1(9Z)/22:1(9Z)/22:1(11Z)) => 1-MLCL(0:0/16:0/16:0/16:0); enzyme: Cld1p (N1P9W4)
5. PA(12:0/16:1(9Z)) + Hydrogen Ion + Cytidine triphosphate => Pyrophosphate + CDP-DG(12:0/16:1(9Z)); enzyme: Phosphatidate cytidylyltransferase (CDS1), Phosphatidate cytidylyltransferase, mitochondrial (TAM41)
6. CDP-DG(12:0/16:1(9Z)) + Glycerol 3-phosphate => PGP(16:0/16:0) + Hydrogen Ion + Cytidine monophosphate; enzyme: CDP-diacylglycerol--glycerol-3-phosphate 3-phosphatidyltransferase (PGS1)
7. 2-MLCL(16:0/16:0/16:0/0:0) => CL(12:0/16:1(9Z)/22:1(9Z)/22:1(11Z)); enzyme: Taz1p (N1NWI7)